One subsystem of Leuconostoc mesenteroides subsp. cremoris ATCC 19254 (opencobra/cobratoolbox), a genome-scale metabolic model of Leuconostoc mesenteroides subsp. cremoris ATCC 19254: 6 reactions and 7 genes.

1. arabinose-5-phosphate isomerase, EC 5.3.1.13
   D-ribulose 5-phosphate(2-) ⇌ D-Arabinose 5-phosphate  (cytosol)
   Genes: 586220.3.peg.893

2. L-arabinitol:NADP oxidoreductase
   L-arabinitol + Nicotinamide adenine dinucleotide phosphate ⇌ L-arabinose + proton + Nicotinamide adenine dinucleotide phosphate - reduced  (cytosol)
   Genes: 586220.3.peg.1133 or 586220.3.peg.904

3. L-ribulose-5-phosphate 3-epimerase
   L-Ribulose 5-phosphate ⇌ L-Xylulose 5-phosphate  (cytosol)
   Genes: 586220.3.peg.329

4. L-ribulose-phosphate 4-epimerase, EC 5.1.3.4
   L-Ribulose 5-phosphate ⇌ D-xylulose 5-phosphate(2-)  (cytosol)
   Genes: 586220.3.peg.1168

5. UDPglucoseNAD+ oxidoreductase
   Water + 2 Nicotinamide adenine dinucleotide + UDPglucose ⇌ 3 proton + 2 Nicotinamide adenine dinucleotide - reduced + UDP-D-glucuronate  (cytosol)
   Genes: 586220.3.peg.1696

6. xylose isomerase, EC 5.3.1.5
   aldehydo-D-xylose ⇌ D-xylulose  (cytosol)
   Genes: 586220.3.peg.1293

Genes: 586220.3.peg.893, 586220.3.peg.1133, 586220.3.peg.904, 586220.3.peg.329, 586220.3.peg.1168, 586220.3.peg.1696, 586220.3.peg.1293

Subsystem: Pentose and glucuronate interconversions